1206745.3 (emmamglass/PATHGENN): Glycine, serine and threonine metabolism
Organism: Helicobacter cinaedi CCUG 18818 = ATCC BAA-847
19 reactions and 22 genes.
The model file names no subsystems; reactions are grouped by the subsystem or pathway that their identifiers have in BiGG, VMH, KEGG or MetaCyc, so a group may be only a fragment of its pathway.
The model names genes by KEGG entries, such as glu:F0M17_13405. These are probably homologs, not this organism's own genes.

- Creatine + H2O → Urea + Sarcosine in the cytosol. Creatine amidinohydrolase (EC 3.5.3.3), encoded by glu:F0M17_13405 or mamo:A6B35_32655.
- phosphoserine + H2O → Phosphate + L-Serine in the cytosol. L-O-Phosphoserine phosphohydrolase (EC 3.1.3.3), encoded by hcb:HCBAA847_2089.
- L-Serine + CDP-diacylglycerol ⇌ CMP + ps_BS + H+ in the cytosol. Cdp-Diacylglycerol:L-Serine 3-Phosphatidyltransferase (EC 2.7.8.8), encoded by hcp:HCN_0342.
- L-Serine → NH3 + Pyruvate in the cytosol. L-Serine Ammonia-Lyase (EC 4.2.1.13, 4.3.1.17, 4.3.1.19), encoded by hcb:HCBAA847_2058 or hcp:HCN_1276 or cha:CHAB381_1373.
- Pyruvate + L-Serine ⇌ L-Alanine + Hydroxypyruvate in the cytosol. Serine--Pyruvate Aminotransferase (EC 2.6.1.51), encoded by paru:CYR75_05580.
- Glycerate + NAD ⇌ Hydroxypyruvate + NADH + H+ in the cytosol. D-Glycerate Dehydrogenase (EC 1.1.1.26, 1.1.1.29, 1.1.1.81), encoded by hcp:HCN_1567.
- Glyoxalate + L-Serine ⇌ Glycine + Hydroxypyruvate in the cytosol. Serine--Glyoxylate Aminotransferase (EC 2.6.1.45), encoded by paru:CYR75_05580.
- L-Serine + Tetrahydrofolate ⇌ H2O + Glycine + 5-10-Methylenetetrahydrofolate in the cytosol. 5,10-Methylenetetrahydrofolate:glycine hydroxymethyltransferase (EC 2.1.2.1), encoded by hcb:HCBAA847_1121.
- L-Glutamate + Glyoxalate ⇌ 2-Oxoglutarate + Glycine in the cytosol. Glycine Transaminase (EC 2.6.1.4, 2.6.1.44), encoded by paru:CYR75_05580.
- L-Serine + Indoleglycerol phosphate ⇌ H2O + L-Tryptophan + Glyceraldehyde3-phosphate in the cytosol. Tryptophan Synthase (EC 4.2.1.20), encoded by hcp:HCN_1045 or hcb:HCBAA847_0929 or hcp:HCN_1046.
- L-Serine + Homocysteine → H2O + (2R)-2-azaniumyl-4-{[(2R)-2-azaniumyl-2-carboxylatoethyl]sulfanyl}butanoate in the cytosol. L-Serine Hydro-Lyase (Adding Homocysteine; L-Cystathionine-Forming) (EC 4.2.1.22), no gene assigned.
- NAD + 3-Phosphoglycerate ⇌ 3-Phosphonooxypyruvate + NADH + H+ in the cytosol. Phosphoglycerate Dehydrogenase (EC 1.1.1.95), encoded by lmay:DPV73_16030 or hcb:HCBAA847_0690.
- NAD + L-Homoserine ⇌ NADH + H+ + L-Aspartate4-semialdehyde in the cytosol. Homoserine Dehydrogenase (EC 1.1.1.3), encoded by hcp:HCN_1004.
- 4-Phospho-L-aspartate + NADPH + H+ ⇌ L-Aspartate4-semialdehyde + NADP + Phosphate in the cytosol. Aspartate-Semialdehyde Dehydrogenase (EC 1.2.1.11), encoded by kci:CKCE_0405 or hcp:HCN_0909.
- NADP + L-Homoserine ⇌ NADPH + H+ + L-Aspartate4-semialdehyde in the cytosol. Homoserine Dehydrogenase (EC 1.1.1.3), encoded by hcp:HCN_1004.
- ATP + L-Aspartate ⇌ ADP + 4-Phospho-L-aspartate in the cytosol. Aspartate Kinase (EC 2.7.2.4), encoded by hcp:HCN_0278.
- ATP + L-Homoserine → ADP + H+ + O-Phospho-L-homoserine in the cytosol. ATP:L-homoserine O-phosphotransferase (EC 2.7.1.39), encoded by hcb:HCBAA847_0076.
- O-Phospho-L-homoserine + H2O → L-Threonine + Phosphate in the cytosol. O-Phospho-L-homoserine phospho-lyase (adding water) (EC 4.2.3.1, 4.2.99.2), encoded by chyo:CHH_0674 or hcb:HCBAA847_0422.
- L-Threonine → 2-Oxobutyrate + NH3 in the cytosol. L-serine dehydratase (EC 4.3.1.19), encoded by hcb:HCBAA847_2058 or cha:CHAB381_1373.